Pathway: Pyruvate metabolism - Brachyspira pilosicoli P43/6/78
KEGG pathway bpip00620
Organism: Brachyspira pilosicoli P43/6/78 (Prokaryotes > Bacteria > Spirochaetota > Brachyspira)
The steps and any description are KEGG's general ones. This genome's genes are matched to them by orthology.
Only part of this genome's gene assignments is listed here.
Class: Metabolism > Carbohydrate metabolism

Reactions
  Pyruvate <=> Acetyl-CoA. 2 Reduced ferredoxin + Acetyl-CoA + CO2 + 2 H+ <=> 2 Oxidized ferredoxin + Pyruvate + CoA (R01196, EC 1.2.7.1, 1.2.7.11). Catalysed by pyruvate ferredoxin oxidoreductase alpha subunit: BPP43_10400; pyruvate ferredoxin oxidoreductase gamma subunit: BPP43_10395; 2-oxoglutarate/2-oxoacid ferredoxin oxidoreductase subunit alpha: BPP43_07680; 2-oxoglutarate/2-oxoacid ferredoxin oxidoreductase subunit beta: BPP43_07675.
  (S)-Malate <=> Pyruvate + CO2. (S)-Malate + NADP+ <=> Pyruvate + CO2 + NADPH + H+ (R00216, EC 1.1.1.40). Catalysed by malate dehydrogenase (oxaloacetate-decarboxylating)(NADP+): BPP43_06495.
  Acetyl-CoA <=> Acetyl phosphate. Acetyl-CoA + Orthophosphate <=> CoA + Acetyl phosphate (R00230, EC 2.3.1.8). Catalysed by phosphate acetyltransferase: BPP43_04200.
  Phosphoenolpyruvate => Pyruvate. ATP + Pyruvate <=> ADP + Phosphoenolpyruvate (R00200, EC 2.7.1.40). Catalysed by pyruvate kinase: BPP43_00335.
  Acetyl phosphate => Acetate. Acetyl phosphate + H2O <=> Acetate + Orthophosphate (R00317, EC 3.6.1.7). Catalysed by acylphosphatase: BPP43_02770.
  Acetyl-CoA => Acetoacetyl-CoA. 2 Acetyl-CoA <=> CoA + Acetoacetyl-CoA (R00238, EC 2.3.1.9). Catalysed by acetyl-CoA C-acetyltransferase: BPP43_07555, BPP43_11975.
  Pyruvate => Oxaloacetate. ATP + Pyruvate + HCO3- <=> ADP + Orthophosphate + Oxaloacetate (R00344, EC 6.4.1.1). Catalysed by pyruvate carboxylase subunit B: BPP43_02865.
  Acetyl-CoA <=> Acetate. Acetyl-CoA + Propanoate <=> Acetate + Propanoyl-CoA (R00928, EC 2.8.3.1). Catalysed by propionate CoA-transferase: BPP43_11965.
  Acetyl-CoA => alpha-Isopropylmalate. alpha-Isopropylmalate + CoA <=> Acetyl-CoA + 3-Methyl-2-oxobutanoic acid + H2O (R01213, EC 2.3.3.13). Catalysed by 2-isopropylmalate synthase: BPP43_02140.
  Phosphoenolpyruvate => Pyruvate. Nucleoside triphosphate + Pyruvate <=> NDP + Phosphoenolpyruvate (R02320, EC 2.7.1.40). Catalysed by pyruvate kinase: BPP43_00335.
  Oxaloacetate <=> Phosphoenolpyruvate. GTP + Oxaloacetate <=> GDP + Phosphoenolpyruvate + CO2 (R00431, EC 4.1.1.32). Catalysed by phosphoenolpyruvate carboxykinase (GTP): BPP43_05050.
  Oxaloacetate <=> Phosphoenolpyruvate. ITP + Oxaloacetate <=> IDP + Phosphoenolpyruvate + CO2 (R00726, EC 4.1.1.32). Catalysed by phosphoenolpyruvate carboxykinase (GTP): BPP43_05050.
  Oxaloacetate => Pyruvate. Oxaloacetate + 2 Sodium cation <=> Pyruvate + CO2 + 2 Sodium cation (R12212, EC 7.2.4.2). Catalysed by carboxybiotin decarboxylase: BPP43_02870, BPP43_10120.
  (S)-Malate <=> Fumarate. (S)-Malate <=> Fumarate + H2O (R01082, EC 4.2.1.2). Catalysed by fumarate hydratase subunit alpha: BPP43_08755; fumarate hydratase subunit beta: BPP43_08750.
  (S)-Lactate <=> Pyruvate. (S)-Lactate + NAD+ <=> Pyruvate + NADH + H+ (R00703, EC 1.1.1.27). Catalysed by L-lactate dehydrogenase: BPP43_03610.
  Ethanol <=> Acetaldehyde. Ethanol + NADP+ <=> Acetaldehyde + NADPH + H+ (R00746, EC 1.1.1.2). Catalysed by alcohol dehydrogenase (NADP+): BPP43_00595, BPP43_11400.
  Acetaldehyde <=> Acetyl-CoA. Acetaldehyde + CoA + NAD+ <=> Acetyl-CoA + NADH + H+ (R00228, EC 1.2.1.10). Catalysed by acetaldehyde dehydrogenase / alcohol dehydrogenase: BPP43_06865.
  Acetaldehyde <=> Acetate. Acetaldehyde + NAD+ + H2O <=> Acetate + NADH + H+ (R00710, EC 1.2.1.3). Catalysed by aldehyde dehydrogenase (NAD+): BPP43_04050.
  Ethanol <=> Acetaldehyde. Ethanol + NAD+ <=> Acetaldehyde + NADH + H+ (R00754, EC 1.1.1.1). Catalysed by alcohol dehydrogenase: BPP43_11205; acetaldehyde dehydrogenase / alcohol dehydrogenase: BPP43_06865.
  (R)-S-Lactoylglutathione => (R)-Lactate. (R)-S-Lactoylglutathione + H2O <=> Glutathione + (R)-Lactate (R01736, EC 3.1.2.6). Catalysed by hydroxyacylglutathione hydrolase: BPP43_06890.
  (R)-S-Lactoylglutathione <=> Methylglyoxal. (R)-S-Lactoylglutathione <=> Glutathione + Methylglyoxal (R02530, EC 4.4.1.5). Catalysed by lactoylglutathione lyase: BPP43_07810.
